Intracellular demand in Achromobacter xylosoxidans
Subsystem of Achromobacter xylosoxidans GCA_000508285.1 (cristalzucsd/Achromobacter_xylosoxidans), a genome-scale metabolic model of Achromobacter xylosoxidans. It holds 6 reactions.
The model file names no subsystems; reactions are grouped by the subsystem or pathway that their identifiers have in BiGG, VMH, KEGG or MetaCyc, so a group may be only a fragment of its pathway.

Boundary reactions, cytoplasm, leaves the system: S-Adenosyl-4-methylthio-2-oxobutanoate; 5'-deoxyribose; Oxamate; Aminoacetaldehyde; P-Cresol; (2R,4S)-2-methyl-2,3,3,4-tetrahydroxytetrahydrofuran.